One subsystem of E. coli iJR904 (bioasp/meneco-pp), a genome-scale metabolic model of an organism or community that the file does not name: 3 reactions.
The model file names no subsystems; reactions are grouped by the subsystem or pathway that their identifiers have in BiGG, VMH, KEGG or MetaCyc, so a group may be only a fragment of its pathway.

- Dihydroxyacetone phosphate -> Methylglyoxal + Phosphate in the cytosol. Methylglyoxal synthase (EC 4.2.3.3), no gene assigned.
- Reduced glutathione + Methylglyoxal -> (R)-S-Lactoylglutathione in the cytosol. Lactoylglutathione lyase (EC 4.4.1.5), no gene assigned.
- H2O + (R)-S-Lactoylglutathione -> Reduced glutathione + H+ + lac-D in the cytosol. Hydroxyacylglutathione hydrolase (EC 3.1.2.6), no gene assigned.

Subsystem: Methylglyoxal Metabolism